28131.19 (emmamglass/ProbioticsAndWomensHealth): Fructose and mannose metabolism
Organism: Prevotella intermedia
10 reactions and 15 genes.
The model file names no subsystems; reactions are grouped by the subsystem or pathway that their identifiers have in BiGG, VMH, KEGG or MetaCyc, so a group may be only a fragment of its pathway.
Gene identifiers with a prefix, such as pit:PIN17_A1057, appear to be sequence matches in KEGG and can belong to other species.

reaction | equation | compartment | EC | gene rule | PMID
rxn38459_c: D-Fructose 1-phosphate D-glyceraldehyde-3-phosphate-lyase | D-fructose-1-phosphate <=> D-Glyceraldehyde + Glycerone-phosphate | cytosol | 4.1.2.13 | pit:PIN17_A1057 | -
rxn33633_c: Mannose-1-Phosphate Guanylyltransferase | D-Mannose1-phosphate + GTP => GDP-mannose + PPi | cytosol | 2.7.7.13 | pet:PEIBARAKI_6548 or pit:PIN17_A1440 or ful:C4N20_04100 or pit:PIN17_A0702 | -
rxn38114_c: GDP-D-mannose 4,6-dehydratase | GDP-mannose => GDP-4-dehydro-D-rhamnose + H2O | cytosol | 4.2.1.47 | pit:PIN17_A1441 | -
rxn32399_c: GDP-L-fucose synthase | NADPH + H+ + GDP-4-dehydro-D-rhamnose <=> GDP-L-fucose + NADP | cytosol | 1.1.1.271 | pit:PIN17_A1544 | -
rxn32754_c: D-Mannose 6-phosphate 1,6-phosphomutase | D-Mannose1-phosphate <=> D-mannose-6-phosphate | cytosol | 5.4.2.8 | lmf:LMOf2365_1901 or pit:PIN17_0458 | -
rxn32684_c: D-mannose-6-phosphate aldose-ketose-isomerase | D-mannose-6-phosphate <=> 6-O-phosphonato-beta-D-fructofuranose | cytosol | 5.3.1.8 | pit:PIN17_A1239 or nab:B1sIIB91_02610 | -
rxn32658_c: ATP:D-fructose 6-phosphotransferase | D-Fructose + ATP <=> ADP + H+ + 6-O-phosphonato-beta-D-fructofuranose | cytosol | 2.7.1.1, 2.7.1.4 | pit:PIN17_A0136 | -
rxn15298_c: Diphosphate:Beta-D-Fructose-6-Phosphate 1-Phosphotransferase | PPi + 6-O-phosphonato-beta-D-fructofuranose <=> Phosphate + H+ + 1,6-di-O-phosphonato-beta-D-fructofuranose | cytosol | 2.7.1.90 | pit:PIN17_A1389 | -
rxn15088_c: beta-D-Fructan fructohydrolase | Levan + H2O <=> D-Fructose | cytosol | 3.2.1.80 | pit:PIN17_A0134 | -
rxn08113_c: D-Allose-6-Phosphate Aldose-Ketose-Isomerase | D-Allose 6-phosphate <=> Allulose 6-phosphate | cytosol | 5.3.1.- | pit:PIN17_A1359 | -